superpathway of adenosylcobalamin salvage from cobinamide I in an organism or community that the file does not name
Subsystem of Generated from BioCyc Pathway/Genome Database (djinnome/ecol316435-wgscyc), a genome-scale metabolic model of an organism or community that the file does not name. It holds 5 reactions.
The model file names no subsystems; reactions are grouped by the subsystem or pathway that their identifiers have in BiGG, VMH, KEGG or MetaCyc, so a group may be only a fragment of its pathway.

- adenosylcobinamide: C58H84N16O11Co + ATP: C10H12N5O13P3 <=> H+: H + adenosyl-cobinamide phosphate: C58H83N16O14PCo + ADP: C10H12N5O10P2 in the CCO-CYTOSOL. Adenosyl cobinamide kinase, no gene assigned.
- H+: H + adenosyl-cobinamide phosphate: C58H83N16O14PCo + GTP: C10H12N5O14P3 => adenosylcobinamide-GDP: C68H95N21O21P2Co + diphosphate: HO7P2 in the CCO-CYTOSOL. Adenosyl cobinamide phosphate guanyltransferase, no gene assigned.
- adenosylcobinamide-GDP: C68H95N21O21P2Co + alpha-ribazole-5'-phosphate: C14H17N2O7P => adenosylcobalamin 5'-phosphate: C72H101N18O20P2Co + GMP: C10H12N5O8P + H+: H in the CCO-CYTOSOL. CobS, no gene assigned.
- adenosylcobalamin 5'-phosphate: C72H101N18O20P2Co + H2O: H2O => coenzyme B12: C72H102N18O17PCo + phosphate: HO4P in the CCO-CYTOSOL. CobC, no gene assigned.
- beta-nicotinate D-ribonucleotide: C11H12NO9P + 5,6-dimethylbenzimidazole: C9H10N2 => H+: H + nicotinate: C6H4NO2 + alpha-ribazole-5'-phosphate: C14H17N2O7P in the CCO-CYTOSOL. Nicotinate-nucleotide:dimethylbenzimidazole, no gene assigned.